One subsystem of Path2Models BMID000000140509, a genome-scale metabolic model of Pedobacter saltans (strain ATCC 51119 / DSM 12145 / JCM 21818 / LMG 10337 / NBRC 100064 / NCIMB 13643): 8 reactions and 11 genes.
The model assigns no subsystems; reactions are grouped by the KEGG pathway of their KEGG reaction, so a group may be only a fragment of its pathway. Arrows are two-way because the pipeline did not curate directions.

1. Acetyl-CoA:acetyl-CoA C-acetyltransferase, EC 2.3.1.16, 2.3.1.9
   CoA + acetoacetyl-CoA(4-) ⇌ 2 acetyl-CoA(4-)  (intracellular)
   Genes: Pedsa_3511
   KEGG R00238

2. R02670, EC 1.11.1.21, 1.11.1.6
   2 H(+) + 2 hydrogen peroxide + 2 superoxide + Cinnavalininate ⇌ 2 3-hydroxyanthranilate + 4 dioxygen  (intracellular)
   Genes: Pedsa_1164 or Pedsa_1626
   KEGG R02670

3. (S)-3-Hydroxybutanoyl-CoA hydro-lyase, EC 4.2.1.-, 4.2.1.116, 4.2.1.17, 4.2.1.55
   H2O + crotonoyl-CoA(4-) ⇌ (S)-3-hydroxybutanoyl-CoA(4-)  (intracellular)
   Genes: Pedsa_2784 or MetaCyc_GHB2_3653_MONOMER
   KEGG R03026

4. (S)-3-Hydroxybutanoyl-CoA:NAD+ oxidoreductase, EC 1.1.1.157, 1.1.1.211, 1.1.1.35
   H(+) + NADH(2-) + acetoacetyl-CoA(4-) ⇌ (S)-3-hydroxybutanoyl-CoA(4-) + NAD(+)  (intracellular)
   Genes: Pedsa_2594
   KEGG R01975

5. 2-oxoadipate dehydrogenase complex, EC 1.2.1.52, 1.2.4.2, 1.8.1.4, 2.3.1.61
   CoA + 2-oxoadipate(2-) + NAD(+) ⇌ NADH(2-) + CO(2) + glutaryl-CoA(5-)  (intracellular)
   Genes: Pedsa_2380
   KEGG R01933

6. Glutaryl-CoA:(acceptor) 2,3-oxidoreductase (decarboxylating), EC 1.3.8.6, 1.3.99.7
   CO(2) + crotonoyl-CoA(4-) + a reduced electron-transfer flavoprotein ⇌ Electron-transferring flavoprotein + glutaryl-CoA(5-)  (intracellular)
   Genes: Pedsa_2016
   KEGG R02488

7. 3-Indoleacetonitrile aminohydrolase, EC 3.5.5.1
   H(+) + indole-3-acetonitrile + 2 H2O ⇌ H(+) + NH4(+) + indole-3-acetate  (intracellular)
   Genes: MetaCyc_GHB2_1112_MONOMER or MetaCyc_GHB2_1143_MONOMER or MetaCyc_GHB2_1959_MONOMER
   KEGG R03093

8. R04293
   H2O + quinolinate(2-) ⇌ cis,cis-2-amino-3-(3-oxoprop-1-enyl)but-2-enedioate  (intracellular)
   KEGG R04293

Genes: Pedsa_2594, Pedsa_3511, Pedsa_2016, Pedsa_1164, Pedsa_1626, Pedsa_2380, Pedsa_2784, MetaCyc_GHB2_3653_MONOMER, MetaCyc_GHB2_1112_MONOMER, MetaCyc_GHB2_1143_MONOMER, MetaCyc_GHB2_1959_MONOMER

Subsystem: Tryptophan metabolism